# Carbon metabolism - Pectobacterium polaris
KEGG pathway ppoa01200
Organism: Pectobacterium polaris (Prokaryotes > Bacteria > Enterobacteria > Pectobacterium)
The steps and any description are KEGG's general ones. This genome's genes are matched to them by orthology.
Only part of this genome's gene assignments is listed here.
Class: Pathway map

Carbon metabolism is the most basic aspect of life. This map presents an overall view of central carbon metabolism, where the number of carbons is shown for each compound denoted by a circle, excluding a cofactor (CoA, CoM, THF, or THMPT) that is replaced by an asterisk. The map contains carbon utilization pathways of glycolysis (map00010), pentose phosphate pathway (map00030), and citrate cycle (map00020), and six known carbon fixation pathways (map00710 and map00720) as well as some pathways of methane metabolism (map00680). The six carbon fixation pathways are: (1) reductive pentose phosphate cycle (Calvin cycle) in plants and cyanobacteria that perform oxygenic photosynthesis, (2) reductive citrate cycle in photosynthetic green sulfur bacteria and some chemolithoautotrophs, (3) 3-hydroxypropionate bi-cycle in photosynthetic green nonsulfur bacteria, two variants of 4-hydroxybutyrate pathways in Crenarchaeota called (4) hydroxypropionate-hydroxybutyrate cycle and (5) dicarboxylate-hydroxybutyrate cycle, and (6) reductive acetyl-CoA pathway in methanogenic bacteria.

Pentose phosphate pathway (Pentose phosphate cycle) (module M00004, complete in this genome):
Step 1: beta-D-Glucose 6-phosphate => D-Glucono-1,5-lactone 6-phosphate. beta-D-Glucose 6-phosphate + NADP+ <=> D-Glucono-1,5-lactone 6-phosphate + NADPH + H+ (R02736, EC 1.1.1.363, 1.1.1.49). Catalysed by glucose-6-phosphate 1-dehydrogenase: BJK05_04210. Alternatively: beta-D-Glucose 6-phosphate + NAD+ <=> D-Glucono-1,5-lactone 6-phosphate + NADH + H+ (R10907, EC 1.1.1.363). Catalysed by glucose-6-phosphate 1-dehydrogenase: BJK05_04210.
Step 2: D-Glucono-1,5-lactone 6-phosphate => 6-Phospho-D-gluconate. D-Glucono-1,5-lactone 6-phosphate + H2O <=> 6-Phospho-D-gluconate (R02035, EC 3.1.1.31). Catalysed by 6-phosphogluconolactonase: BJK05_01615, BJK05_11590.
Step 3: 6-Phospho-D-gluconate => D-Ribulose 5-phosphate. 6-Phospho-D-gluconate + NADP+ <=> D-Ribulose 5-phosphate + CO2 + NADPH + H+ (R01528, EC 1.1.1.44). Catalysed by 6-phosphogluconate dehydrogenase: BJK05_01800. Alternatively: 6-Phospho-D-gluconate + NAD+ <=> D-Ribulose 5-phosphate + CO2 + NADH + H+ (R10221, EC 1.1.1.343). Catalysed by 6-phosphogluconate dehydrogenase: BJK05_01800.
Step 4: D-Ribulose 5-phosphate <=> D-Xylulose 5-phosphate (R01529, EC 5.1.3.1). Catalysed by ribulose-phosphate 3-epimerase: BJK05_14415.
Step 5: From the product of step 3: D-Ribulose 5-phosphate <=> D-Ribose 5-phosphate. D-Ribose 5-phosphate <=> D-Ribulose 5-phosphate (R01056, EC 5.3.1.6). Catalysed by ribose 5-phosphate isomerase A: BJK05_13455.
Step 6: D-Ribose 5-phosphate + D-Xylulose 5-phosphate <=> Sedoheptulose 7-phosphate + D-Glyceraldehyde 3-phosphate. Sedoheptulose 7-phosphate + D-Glyceraldehyde 3-phosphate <=> D-Ribose 5-phosphate + D-Xylulose 5-phosphate (R01641, EC 2.2.1.1). Catalysed by transketolase: BJK05_06685, BJK05_06690, BJK05_13495.
Step 7: Sedoheptulose 7-phosphate + D-Glyceraldehyde 3-phosphate <=> D-Erythrose 4-phosphate + D-Fructose 6-phosphate (R08575, EC 2.2.1.2). Catalysed by transaldolase: BJK05_13365.
Step 8: D-Erythrose 4-phosphate + D-Xylulose 5-phosphate <=> D-Fructose 6-phosphate + D-Glyceraldehyde 3-phosphate. D-Fructose 6-phosphate + D-Glyceraldehyde 3-phosphate <=> D-Erythrose 4-phosphate + D-Xylulose 5-phosphate (R01067, EC 2.2.1.1). Catalysed by transketolase: BJK05_06685, BJK05_06690, BJK05_13495.
Step 9: D-Fructose 6-phosphate <=> alpha-D-Glucose 6-phosphate. alpha-D-Glucose 6-phosphate <=> D-Fructose 6-phosphate (R13199, EC 5.3.1.9). Catalysed by glucose-6-phosphate isomerase: BJK05_13830.
Step 10: alpha-D-Glucose 6-phosphate <=> beta-D-Glucose 6-phosphate (R02739, EC 5.3.1.9). Catalysed by glucose-6-phosphate isomerase: BJK05_13830.

Glycolysis (Embden-Meyerhof pathway), glucose => pyruvate (module M00001, complete in this genome):
Step 1: alpha-D-Glucose => alpha-D-Glucose 6-phosphate. ATP + alpha-D-Glucose <=> ADP + alpha-D-Glucose 6-phosphate (R01786, EC 2.7.1.2). Catalysed by glucokinase: BJK05_01600.
Step 2: alpha-D-Glucose 6-phosphate <=> D-Fructose 6-phosphate. Reaction R13199 (BJK05_13830), as in step 9 of module M00004.
Step 3: D-Fructose 6-phosphate => D-Fructose 1,6-bisphosphate. ATP + D-Fructose 6-phosphate <=> ADP + D-Fructose 1,6-bisphosphate (R00756, EC 2.7.1.11). Catalysed by 6-phosphofructokinase 1: BJK05_04795, BJK05_15485.
Step 4: D-Fructose 1,6-bisphosphate <=> Glycerone phosphate + D-Glyceraldehyde 3-phosphate (R01068, EC 4.1.2.13). Catalysed by fructose-bisphosphate aldolase, class II: BJK05_13480, BJK05_18410, BJK05_18415.
Step 5: Glycerone phosphate <=> D-Glyceraldehyde 3-phosphate. D-Glyceraldehyde 3-phosphate <=> Glycerone phosphate (R01015, EC 5.3.1.1). Catalysed by triosephosphate isomerase (TIM): BJK05_15410.
Step 6: D-Glyceraldehyde 3-phosphate <=> 3-Phospho-D-glyceroyl phosphate. D-Glyceraldehyde 3-phosphate + Orthophosphate + NAD+ <=> 3-Phospho-D-glyceroyl phosphate + NADH + H+ (R01061, EC 1.2.1.12). Catalysed by glyceraldehyde 3-phosphate dehydrogenase (phosphorylating): BJK05_04840.
Step 7: 3-Phospho-D-glyceroyl phosphate <=> 3-Phospho-D-glycerate. ATP + 3-Phospho-D-glycerate <=> ADP + 3-Phospho-D-glyceroyl phosphate (R01512, EC 2.7.2.3). Catalysed by phosphoglycerate kinase: BJK05_13485.
Step 8: 3-Phospho-D-glycerate <=> 2-Phospho-D-glycerate. 2-Phospho-D-glycerate <=> 3-Phospho-D-glycerate (R01518, EC 5.4.2.11). Catalysed by 2,3-bisphosphoglycerate-dependent phosphoglycerate mutase: gpmA (BJK05_01510); 2,3-bisphosphoglycerate-dependent phosphoglycerate mutase: BJK05_13410.
Step 9: 2-Phospho-D-glycerate <=> Phosphoenolpyruvate. 2-Phospho-D-glycerate <=> Phosphoenolpyruvate + H2O (R00658, EC 4.2.1.11). Catalysed by enolase 1/2/3: BJK05_11935.
Step 10: Phosphoenolpyruvate => Pyruvate. ATP + Pyruvate <=> ADP + Phosphoenolpyruvate (R00200, EC 2.7.1.40). Catalysed by pyruvate kinase: BJK05_04200, BJK05_07520.

Citrate cycle, second carbon oxidation, 2-oxoglutarate => oxaloacetate (module M00011, complete in this genome):
Step 1: 2-Oxoglutarate + Enzyme N6-(lipoyl)lysine => [Dihydrolipoyllysine-residue succinyltransferase] S-succinyldihydrolipoyllysine. 2-Oxoglutarate + Thiamin diphosphate <=> 3-Carboxy-1-hydroxypropyl-ThPP + CO2 (R00621, EC 1.2.4.2). Catalysed by 2-oxoglutarate dehydrogenase E1 component: BJK05_01390. Then: 3-Carboxy-1-hydroxypropyl-ThPP + Enzyme N6-(lipoyl)lysine <=> [Dihydrolipoyllysine-residue succinyltransferase] S-succinyldihydrolipoyllysine + Thiamin diphosphate (R03316, EC 1.2.4.2). Catalysed by 2-oxoglutarate dehydrogenase E1 component: BJK05_01390. Alternatively: 2-Oxoglutarate + Enzyme N6-(lipoyl)lysine <=> [Dihydrolipoyllysine-residue succinyltransferase] S-succinyldihydrolipoyllysine + CO2 (R01700, EC 1.2.4.2). Catalysed by 2-oxoglutarate dehydrogenase E1 component: BJK05_01390.
Step 2: [Dihydrolipoyllysine-residue succinyltransferase] S-succinyldihydrolipoyllysine => Succinyl-CoA + Enzyme N6-(dihydrolipoyl)lysine. Succinyl-CoA + Enzyme N6-(dihydrolipoyl)lysine <=> CoA + [Dihydrolipoyllysine-residue succinyltransferase] S-succinyldihydrolipoyllysine (R02570, EC 2.3.1.61). Catalysed by 2-oxoglutarate dehydrogenase E2 component (dihydrolipoamide succinyltransferase): BJK05_01395.
Step 3: Enzyme N6-(dihydrolipoyl)lysine => Enzyme N6-(lipoyl)lysine. Enzyme N6-(dihydrolipoyl)lysine + NAD+ <=> Enzyme N6-(lipoyl)lysine + NADH + H+ (R07618, EC 1.8.1.4). Catalysed by dihydrolipoyl dehydrogenase: BJK05_12855.
Step 4: Succinyl-CoA <=> Succinate. ATP + Succinate + CoA <=> ADP + Orthophosphate + Succinyl-CoA (R00405, EC 6.2.1.5). Catalysed by succinyl-CoA synthetase alpha subunit: BJK05_01405; succinyl-CoA synthetase beta subunit: BJK05_01400.
Step 5: Succinate <=> Fumarate. Quinone + Succinate <=> Hydroquinone + Fumarate (R02164, EC 1.3.5.1). Catalysed by succinate dehydrogenase flavoprotein subunit: BJK05_01380; succinate dehydrogenase iron-sulfur subunit: BJK05_01385; succinate dehydrogenase flavoprotein subunit: BJK05_13780; succinate dehydrogenase iron-sulfur subunit: BJK05_13785.
Step 6: Fumarate <=> (S)-Malate. (S)-Malate <=> Fumarate + H2O (R01082, EC 4.2.1.2). Catalysed by fumarate hydratase, class I: BJK05_20910; fumarate hydratase, class II: BJK05_05215.
Step 7: (S)-Malate => Oxaloacetate. (S)-Malate + NAD+ <=> Oxaloacetate + NADH + H+ (R00342, EC 1.1.1.37). Catalysed by malate dehydrogenase: BJK05_19780. Alternatively: (S)-Malate + Quinone <=> Oxaloacetate + Hydroquinone (R00361, EC 1.1.5.4). Catalysed by malate dehydrogenase (quinone): BJK05_09355.

Glyoxylate cycle (module M00012, complete in this genome):
Step 1: Acetyl-CoA + Oxaloacetate <=> Citrate. Citrate + CoA <=> Acetyl-CoA + H2O + Oxaloacetate (R00351, EC 2.3.3.1). Catalysed by citrate synthase: BJK05_01365, BJK05_14565.
Step 2: Citrate => cis-Aconitate. Citrate <=> cis-Aconitate + H2O (R01325, EC 4.2.1.3). Catalysed by aconitate hydratase: BJK05_06735; aconitate hydratase 2 / 2-methylisocitrate dehydratase: BJK05_12785.
Step 3: cis-Aconitate => Isocitrate. Isocitrate <=> cis-Aconitate + H2O (R01900, EC 4.2.1.3). Catalysed by aconitate hydratase: BJK05_06735; aconitate hydratase 2 / 2-methylisocitrate dehydratase: BJK05_12785.
Step 4: Isocitrate => Glyoxylate. Isocitrate <=> Succinate + Glyoxylate (R00479, EC 4.1.3.1). Catalysed by isocitrate/methylisocitrate lyase: BJK05_13875.
Step 5: Acetyl-CoA + Glyoxylate <=> (S)-Malate. (S)-Malate + CoA <=> Acetyl-CoA + H2O + Glyoxylate (R00472, EC 2.3.3.9). Catalysed by malate synthase: BJK05_13880.
Step 6: (S)-Malate <=> Oxaloacetate. Reaction R00342 (BJK05_19780), as in step 7 of module M00011.

Glycine cleavage system (module M00621, complete in this genome):
Step 1: Glycine + Lipoylprotein <=> [Protein]-S8-aminomethyldihydrolipoyllysine + CO2 (R03425, EC 1.4.4.2). Catalysed by glycine cleavage system P protein (glycine dehydrogenase): BJK05_20165.
Step 2: [Protein]-S8-aminomethyldihydrolipoyllysine + Tetrahydrofolate <=> Dihydrolipoylprotein + 5,10-Methylenetetrahydrofolate + Ammonia (R04125, EC 2.1.2.10). Catalysed by glycine cleavage system T protein (aminomethyltransferase): gcvT (BJK05_20155).
Step 3: Dihydrolipoylprotein => Lipoylprotein. Dihydrolipoylprotein + NAD+ <=> Lipoylprotein + NADH + H+ (R03815, EC 1.8.1.4). Catalysed by dihydrolipoyl dehydrogenase: BJK05_12855.
Step 4: From the substrate of step 2: Glycine + Tetrahydrofolate => Ammonia + 5,10-Methylenetetrahydrofolate. Glycine + Tetrahydrofolate + NAD+ <=> 5,10-Methylenetetrahydrofolate + Ammonia + CO2 + NADH + H+ (R01221, EC 1.4.1.27). Catalysed by glycine cleavage system P protein (glycine dehydrogenase): BJK05_20165; dihydrolipoyl dehydrogenase: BJK05_12855; glycine cleavage system T protein (aminomethyltransferase): gcvT; glycine cleavage system H protein: BJK05_20160.

Serine biosynthesis, glycerate-3P => serine (module M00020, complete in this genome):
Step 1: 3-Phospho-D-glycerate => 3-Phosphonooxypyruvate. 3-Phospho-D-glycerate + NAD+ <=> 3-Phosphonooxypyruvate + NADH + H+ (R01513, EC 1.1.1.95). Catalysed by D-3-phosphoglycerate dehydrogenase / 2-oxoglutarate reductase: BJK05_08840, BJK05_13450.
Step 2: 3-Phosphonooxypyruvate => O-Phospho-L-serine. O-Phospho-L-serine + 2-Oxoglutarate <=> 3-Phosphonooxypyruvate + L-Glutamate (R04173, EC 2.6.1.52). Catalysed by phosphoserine aminotransferase: BJK05_03670.
Step 3: O-Phospho-L-serine => L-Serine. O-Phospho-L-serine + H2O <=> L-Serine + Orthophosphate (R00582, EC 3.1.3.3). Catalysed by phosphoserine phosphatase: BJK05_19315.

Citrate cycle, first carbon oxidation, oxaloacetate => 2-oxoglutarate (module M00010, complete in this genome):
Step 1: Oxaloacetate + Acetyl-CoA <=> Citrate. Reaction R00351 (BJK05_01365, BJK05_14565), as in step 1 of module M00012.
Step 2: Citrate => Isocitrate. Reaction R01325 (BJK05_06735, BJK05_12785), as in step 2 of module M00012. Then: Reaction R01900 (BJK05_06735, BJK05_12785), as in step 3 of module M00012. Alternatively: Citrate <=> Isocitrate (R01324, EC 4.2.1.3). Catalysed by aconitate hydratase: BJK05_06735; aconitate hydratase 2 / 2-methylisocitrate dehydratase: BJK05_12785.
Step 3: Isocitrate => 2-Oxoglutarate. Isocitrate + NADP+ <=> Oxalosuccinate + NADPH + H+ (R01899, EC 1.1.1.42). Catalysed by isocitrate dehydrogenase: BJK05_04380. Then: Oxalosuccinate <=> 2-Oxoglutarate + CO2 (R00268, EC 1.1.1.42). Catalysed by isocitrate dehydrogenase: BJK05_04380. Alternatively: Isocitrate + NADP+ <=> 2-Oxoglutarate + CO2 + NADPH + H+ (R00267, EC 1.1.1.42). Catalysed by isocitrate dehydrogenase: BJK05_04380.

Pyruvate oxidation, pyruvate => acetyl-CoA (module M00307, complete in this genome):
Step 1: Pyruvate + Thiamin diphosphate => 2-(alpha-Hydroxyethyl)thiamine diphosphate. Pyruvate + Thiamin diphosphate <=> 2-(alpha-Hydroxyethyl)thiamine diphosphate + CO2 (R00014, EC 1.2.4.1). Catalysed by pyruvate dehydrogenase E1 component: BJK05_12865.
Step 2: 2-(alpha-Hydroxyethyl)thiamine diphosphate + Enzyme N6-(lipoyl)lysine <=> [Dihydrolipoyllysine-residue acetyltransferase] S-acetyldihydrolipoyllysine + Thiamin diphosphate (R03270, EC 1.2.4.1). Catalysed by pyruvate dehydrogenase E1 component: BJK05_12865.
Step 3: [Dihydrolipoyllysine-residue acetyltransferase] S-acetyldihydrolipoyllysine => Acetyl-CoA + Enzyme N6-(dihydrolipoyl)lysine. Acetyl-CoA + Enzyme N6-(dihydrolipoyl)lysine <=> CoA + [Dihydrolipoyllysine-residue acetyltransferase] S-acetyldihydrolipoyllysine (R02569, EC 2.3.1.12). Catalysed by pyruvate dehydrogenase E2 component (dihydrolipoyllysine-residue acetyltransferase): aceF (BJK05_12860).
  Alternative to steps 1-3: Pyruvate => Acetyl-CoA. Pyruvate + CoA + NAD+ <=> Acetyl-CoA + CO2 + NADH + H+ (R00209, EC 1.2.1.104). Catalysed by pyruvate dehydrogenase E1 component: BJK05_12865; dihydrolipoyl dehydrogenase: BJK05_12855; pyruvate dehydrogenase E2 component (dihydrolipoyllysine-residue acetyltransferase): aceF. Alternatively: 2 Reduced ferredoxin + Acetyl-CoA + CO2 + 2 H+ <=> 2 Oxidized ferredoxin + Pyruvate + CoA (R01196, EC 1.2.7.1). Catalysed by pyruvate-ferredoxin/flavodoxin oxidoreductase: BJK05_08625, BJK05_20550. Alternatively: Pyruvate + CoA + Oxidized flavodoxin <=> Acetyl-CoA + CO2 + Reduced flavodoxin (R10866, EC 1.2.8.1). Catalysed by pyruvate-ferredoxin/flavodoxin oxidoreductase: BJK05_08625, BJK05_20550.
Step 4: Enzyme N6-(dihydrolipoyl)lysine => Enzyme N6-(lipoyl)lysine. Reaction R07618 (BJK05_12855), as in step 3 of module M00011.

Cysteine biosynthesis, serine => cysteine (module M00021, complete in this genome):
Step 1: L-Serine => O-Acetyl-L-serine. L-Serine + Acetyl-CoA <=> O-Acetyl-L-serine + CoA (R00586, EC 2.3.1.30). Catalysed by serine O-acetyltransferase: BJK05_17385.
Step 2: O-Acetyl-L-serine + Hydrogen sulfide => L-Cysteine. O-Acetyl-L-serine + Hydrogen sulfide <=> L-Cysteine + Acetate (R00897, EC 2.5.1.47). Catalysed by cysteine synthase: BJK05_00505, BJK05_20860.

Phosphate acetyltransferase-acetate kinase pathway, acetyl-CoA => acetate (module M00579, complete in this genome):
Step 1: Acetyl-CoA <=> Acetyl phosphate. Acetyl-CoA + Orthophosphate <=> CoA + Acetyl phosphate (R00230, EC 2.3.1.8). Catalysed by phosphate acetyltransferase: BJK05_09135.
Step 2: Acetyl phosphate <=> Acetate. ATP + Acetate <=> ADP + Acetyl phosphate (R00315, EC 2.7.2.1). Catalysed by acetate kinase: BJK05_09130.

Reductive pentose phosphate cycle (Calvin cycle) (module M00165, partly present):
Step 1: CO2 + D-Ribulose 1,5-bisphosphate => 3-Phospho-D-glycerate. Reaction R00024.
Step 2: 3-Phospho-D-glycerate <=> 3-Phospho-D-glyceroyl phosphate. Reaction R01512 (BJK05_13485), as in step 7 of module M00001.
Step 3: 3-Phospho-D-glyceroyl phosphate <=> D-Glyceraldehyde 3-phosphate. Reaction R01061 (BJK05_04840), as in step 6 of module M00001.
Step 4: D-Glyceraldehyde 3-phosphate <=> Glycerone phosphate. Reaction R01015 (BJK05_15410), as in step 5 of module M00001.
Step 5: D-Glyceraldehyde 3-phosphate + Glycerone phosphate <=> D-Fructose 1,6-bisphosphate. Reaction R01068 (BJK05_13480, BJK05_18410, BJK05_18415), as in step 4 of module M00001.
Step 6: D-Fructose 1,6-bisphosphate => D-Fructose 6-phosphate. D-Fructose 1,6-bisphosphate + H2O <=> D-Fructose 6-phosphate + Orthophosphate (R00762, EC 3.1.3.11). Catalysed by fructose-1,6-bisphosphatase II: BJK05_15390; fructose-1,6-bisphosphatase I: BJK05_13550.
Step 7: D-Fructose 6-phosphate + D-Glyceraldehyde 3-phosphate <=> D-Erythrose 4-phosphate + D-Xylulose 5-phosphate. Reaction R01067 (BJK05_06685, BJK05_06690, BJK05_13495), as in step 8 of module M00004.
Step 8: D-Erythrose 4-phosphate + Glycerone phosphate => Sedoheptulose 1,7-bisphosphate. Sedoheptulose 1,7-bisphosphate <=> Glycerone phosphate + D-Erythrose 4-phosphate (R01829, EC 4.1.2.13). Catalysed by fructose-bisphosphate aldolase, class II: BJK05_13480, BJK05_18410, BJK05_18415.
Step 9: From the product of step 7: D-Erythrose 4-phosphate + D-Fructose 6-phosphate <=> Sedoheptulose 7-phosphate + D-Glyceraldehyde 3-phosphate. Reaction R08575 (BJK05_13365), as in step 7 of module M00004.
Step 10: From the product of step 8: Sedoheptulose 1,7-bisphosphate => Sedoheptulose 7-phosphate. Reaction R01845.
Step 11: Sedoheptulose 7-phosphate + D-Glyceraldehyde 3-phosphate <=> D-Ribose 5-phosphate + D-Xylulose 5-phosphate. Reaction R01641 (BJK05_06685, BJK05_06690, BJK05_13495), as in step 6 of module M00004.
Step 12: D-Ribose 5-phosphate <=> D-Ribulose 5-phosphate. Reaction R01056 (BJK05_13455), as in step 5 of module M00004.
Step 13: From the product of step 11: D-Xylulose 5-phosphate <=> D-Ribulose 5-phosphate. Reaction R01529 (BJK05_14415), as in step 4 of module M00004.
Step 14: D-Ribulose 5-phosphate => D-Ribulose 1,5-bisphosphate. ATP + D-Ribulose 5-phosphate <=> ADP + D-Ribulose 1,5-bisphosphate (R01523, EC 2.7.1.19). Catalysed by phosphoribulokinase: BJK05_14255.

Reductive citrate cycle (Arnon-Buchanan cycle) (module M00173, partly present):
Step 1: Acetyl-CoA <=> Pyruvate. Reaction R01196 (BJK05_08625, BJK05_20550), as in the alternative to steps 1-3 of module M00307. Alternatively: Reaction R10866 (BJK05_08625, BJK05_20550), as in the alternative to steps 1-3 of module M00307.
Step 2: Pyruvate => Phosphoenolpyruvate. ATP + Pyruvate + H2O <=> AMP + Phosphoenolpyruvate + Orthophosphate (R00199, EC 2.7.9.2). Catalysed by pyruvate, water dikinase: BJK05_07595.
Step 3: Phosphoenolpyruvate => Oxaloacetate. Orthophosphate + Oxaloacetate <=> H2O + Phosphoenolpyruvate + CO2 (R00345, EC 4.1.1.31). Catalysed by phosphoenolpyruvate carboxylase: BJK05_17460.
Step 4: Oxaloacetate <=> (S)-Malate. Reaction R00342 (BJK05_19780), as in step 7 of module M00011.
Step 5: (S)-Malate <=> Fumarate. Reaction R01082 (BJK05_20910, BJK05_05215), as in step 6 of module M00011.
Step 6: Fumarate <=> Succinate. Reaction R02164 (BJK05_01380, BJK05_01385, BJK05_13780, BJK05_13785), as in step 5 of module M00011.
Step 7: Succinate <=> Succinyl-CoA. Reaction R00405 (BJK05_01405, BJK05_01400), as in step 4 of module M00011.
Step 8: Succinyl-CoA <=> 2-Oxoglutarate. Reaction R01197.
Step 9: 2-Oxoglutarate <=> Isocitrate. Reaction R00267 (BJK05_04380), as in step 3 of module M00010.
Step 10: Isocitrate => cis-Aconitate. Reaction R01900 (BJK05_06735, BJK05_12785), as in step 3 of module M00012.
Step 11: cis-Aconitate => Citrate. Reaction R01325 (BJK05_06735, BJK05_12785), as in step 2 of module M00012.
Step 12: Citrate => (3S)-Citryl-CoA. Reaction R01322.
Step 13: (3S)-Citryl-CoA => Oxaloacetate + Acetyl-CoA. Reaction R00354.

Formaldehyde assimilation, serine pathway (module M00346, partly present):
Step 1: Glycine => L-Serine. 5,10-Methylenetetrahydrofolate + Glycine + H2O <=> Tetrahydrofolate + L-Serine (R00945, EC 2.1.2.1). Catalysed by glycine hydroxymethyltransferase: BJK05_10380.
Step 2: L-Serine => Hydroxypyruvate. Reaction R00588.
Step 3: Hydroxypyruvate => D-Glycerate. D-Glycerate + NAD+ <=> Hydroxypyruvate + NADH + H+ (R01388, EC 1.1.1.29). Catalysed by glycerate dehydrogenase: BJK05_03330.
Step 4: D-Glycerate => 2-Phospho-D-glycerate. Reaction R08572.
Step 5: 2-Phospho-D-glycerate <=> Phosphoenolpyruvate. Reaction R00658 (BJK05_11935), as in step 9 of module M00001.
Step 6: Phosphoenolpyruvate => Oxaloacetate. Reaction R00345 (BJK05_17460), as in step 3 of module M00173.
Step 7: Oxaloacetate <=> (S)-Malate. Reaction R00342 (BJK05_19780), as in step 7 of module M00011.
Step 8: (S)-Malate => L-Malyl-CoA. Reaction R01256.
Step 9: L-Malyl-CoA <=> Glyoxylate. Reaction R00473.
Step 10: Glyoxylate => Glycine. Reaction R00588.

Semi-phosphorylative Entner-Doudoroff pathway, gluconate => glycerate-3P (module M00308, partly present):
Step 1: D-Gluconic acid => 2-Dehydro-3-deoxy-D-gluconate. Reaction R01538.
Step 2: 2-Dehydro-3-deoxy-D-gluconate => 2-Dehydro-3-deoxy-6-phospho-D-gluconate. ATP + 2-Dehydro-3-deoxy-D-gluconate <=> ADP + 2-Dehydro-3-deoxy-6-phospho-D-gluconate (R01541, EC 2.7.1.45). Catalysed by 2-dehydro-3-deoxygluconokinase: BJK05_15755.
Step 3: 2-Dehydro-3-deoxy-6-phospho-D-gluconate <=> D-Glyceraldehyde 3-phosphate + Pyruvate (R05605, EC 4.1.2.14). Catalysed by 2-dehydro-3-deoxyphosphogluconate aldolase / (4S)-4-hydroxy-2-oxoglutarate aldolase: BJK05_04215.
Step 4: D-Glyceraldehyde 3-phosphate <=> 3-Phospho-D-glyceroyl phosphate. Reaction R01061 (BJK05_04840), as in step 6 of module M00001.
Step 5: 3-Phospho-D-glyceroyl phosphate <=> 3-Phospho-D-glycerate. Reaction R01512 (BJK05_13485), as in step 7 of module M00001.

Further reactions:
  Acetyl-CoA => Malonyl-CoA. ATP + Acetyl-CoA + HCO3- <=> ADP + Orthophosphate + Malonyl-CoA (R00742, EC 6.4.1.2). Catalysed by acetyl-CoA carboxylase, biotin carboxylase subunit: BJK05_17920; acetyl-CoA carboxylase carboxyl transferase subunit alpha: BJK05_00005; acetyl-CoA carboxylase carboxyl transferase subunit beta: BJK05_09215; acetyl-CoA carboxylase biotin carboxyl carrier protein: BJK05_17925.
  3-Hydroxypropionyl-CoA => Propenoyl-CoA. 3-Hydroxypropionyl-CoA <=> Propenoyl-CoA + H2O (R03045, EC 4.2.1.17). Catalysed by 3-hydroxyacyl-CoA dehydrogenase / enoyl-CoA hydratase / 3-hydroxybutyryl-CoA epimerase: BJK05_09330; 3-hydroxyacyl-CoA dehydrogenase / enoyl-CoA hydratase / 3-hydroxybutyryl-CoA epimerase / enoyl-CoA isomerase: BJK05_17565.
  Crotonoyl-CoA <=> (S)-3-Hydroxybutanoyl-CoA. (S)-3-Hydroxybutanoyl-CoA <=> Crotonoyl-CoA + H2O (R03026, EC 4.2.1.17). Catalysed by 3-hydroxyacyl-CoA dehydrogenase / enoyl-CoA hydratase / 3-hydroxybutyryl-CoA epimerase: BJK05_09330; 3-hydroxyacyl-CoA dehydrogenase / enoyl-CoA hydratase / 3-hydroxybutyryl-CoA epimerase / enoyl-CoA isomerase: BJK05_17565.
  (S)-3-Hydroxybutanoyl-CoA <=> Acetoacetyl-CoA. (S)-3-Hydroxybutanoyl-CoA + NAD+ <=> Acetoacetyl-CoA + NADH + H+ (R01975, EC 1.1.1.35). Catalysed by 3-hydroxyacyl-CoA dehydrogenase / enoyl-CoA hydratase / 3-hydroxybutyryl-CoA epimerase: BJK05_09330; 3-hydroxyacyl-CoA dehydrogenase / enoyl-CoA hydratase / 3-hydroxybutyryl-CoA epimerase / enoyl-CoA isomerase: BJK05_17565.
  (S)-Malate <=> Pyruvate. (S)-Malate + NAD+ <=> Pyruvate + CO2 + NADH + H+ (R00214, EC 1.1.1.38). Catalysed by malate dehydrogenase (oxaloacetate-decarboxylating): BJK05_02630.
  Acetate => Acetyl-CoA. ATP + Acetate + CoA <=> AMP + Diphosphate + Acetyl-CoA (R00235, EC 6.2.1.1). Catalysed by acetyl-CoA synthetase: BJK05_20485.
  CO2 => Formate. CO2 + Hydrogen <=> Formate (R12754, EC 1.17.98.5). Catalysed by formate dehydrogenase (hydrogenase) / hydrogen-dependent carbon dioxide reductase: BJK05_02165.
  10-Formyltetrahydrofolate => 5,10-Methenyltetrahydrofolate. 5,10-Methenyltetrahydrofolate + H2O <=> 10-Formyltetrahydrofolate + H+ (R01655, EC 3.5.4.9). Catalysed by methylenetetrahydrofolate dehydrogenase (NADP+) / methenyltetrahydrofolate cyclohydrolase: BJK05_09770.
  5,10-Methenyltetrahydrofolate => 5,10-Methylenetetrahydrofolate. 5,10-Methylenetetrahydrofolate + NADP+ <=> 5,10-Methenyltetrahydrofolate + NADPH (R01220, EC 1.5.1.5). Catalysed by methylenetetrahydrofolate dehydrogenase (NADP+) / methenyltetrahydrofolate cyclohydrolase: BJK05_09770.
  5,10-Methylenetetrahydrofolate => 5-Methyltetrahydrofolate. 5-Methyltetrahydrofolate + NAD+ <=> 5,10-Methylenetetrahydrofolate + NADH + H+ (R07168, EC 1.5.1.54). Catalysed by methylenetetrahydrofolate reductase (NADH): BJK05_15265.
  3-Oxopropanoate => Acetyl-CoA. 3-Oxopropanoate + CoA + NAD+ <=> Acetyl-CoA + CO2 + NADH + H+ (R00705, EC 1.2.1.18, 1.2.1.27). Catalysed by malonate-semialdehyde dehydrogenase (acetylating) / methylmalonate-semialdehyde dehydrogenase: BJK05_01865.
  3-Oxopropanoate => Acetyl-CoA. 3-Oxopropanoate + CoA + NADP+ <=> Acetyl-CoA + CO2 + NADPH + H+ (R00706, EC 1.2.1.18). Catalysed by malonate-semialdehyde dehydrogenase (acetylating) / methylmalonate-semialdehyde dehydrogenase: BJK05_01865.
  Oxaloacetate => Phosphoenolpyruvate. ATP + Oxaloacetate <=> ADP + Phosphoenolpyruvate + CO2 (R00341, EC 4.1.1.49). Catalysed by phosphoenolpyruvate carboxykinase (ATP): BJK05_14495.
  (S)-Malate <=> Pyruvate + CO2. (S)-Malate + NADP+ <=> Pyruvate + CO2 + NADPH + H+ (R00216, EC 1.1.1.40). Catalysed by malate dehydrogenase (oxaloacetate-decarboxylating)(NADP+): BJK05_20750.
  D-Ribose 5-phosphate <=> 5-Phospho-alpha-D-ribose 1-diphosphate. ATP + D-Ribose 5-phosphate <=> AMP + 5-Phospho-alpha-D-ribose 1-diphosphate (R01049, EC 2.7.6.1). Catalysed by ribose-phosphate pyrophosphokinase: BJK05_05560.
  (Z)-But-2-ene-1,2,3-tricarboxylate <=> (2S,3R)-3-Hydroxybutane-1,2,3-tricarboxylate. (2S,3R)-3-Hydroxybutane-1,2,3-tricarboxylate <=> (Z)-But-2-ene-1,2,3-tricarboxylate + H2O (R04425, EC 4.2.1.99). Catalysed by aconitate hydratase 2 / 2-methylisocitrate dehydratase: BJK05_12785; aconitate hydratase A / 2-methylisocitrate dehydratase: BJK05_06735.
  2-Oxoglutarate => Succinyl-CoA. 2-Oxoglutarate + CoA + NAD+ <=> Succinyl-CoA + CO2 + NADH + H+ (R08549, EC 1.2.1.105). Catalysed by 2-oxoglutarate dehydrogenase E1 component: BJK05_01390; dihydrolipoyl dehydrogenase: BJK05_12855; 2-oxoglutarate dehydrogenase E2 component (dihydrolipoamide succinyltransferase): BJK05_01395.
  alpha-D-Glucose 6-phosphate <=> beta-D-Fructose 6-phosphate (R02740, EC 5.3.1.9). Catalysed by glucose-6-phosphate isomerase: BJK05_13830.
  L-Serine => Ammonia + Pyruvate. L-Serine <=> Pyruvate + Ammonia (R00220, EC 4.3.1.17, 4.3.1.19). Catalysed by L-serine dehydratase: BJK05_04660, BJK05_09815; threonine dehydratase: BJK05_02470, BJK05_15130.
  D-Gluconic acid => 6-Phospho-D-gluconate. ATP + D-Gluconic acid <=> ADP + 6-Phospho-D-gluconate (R01737, EC 2.7.1.12). Catalysed by gluconokinase: idnK (BJK05_14740).
  Formaldehyde => Formate. S-Formylglutathione + H2O <=> Formate + Glutathione (R00527, EC 3.1.2.12). Catalysed by S-formylglutathione hydrolase: BJK05_03360.
  Formaldehyde => Formate. S-(Hydroxymethyl)glutathione + NAD+ <=> S-Formylglutathione + NADH + H+ (R06983, EC 1.1.1.284). Catalysed by S-(hydroxymethyl)glutathione dehydrogenase / alcohol dehydrogenase: BJK05_03365.

Modules complete in this genome:
  Serine biosynthesis, glycerate-3P => serine (M00020)
  Cysteine biosynthesis, serine => cysteine (M00021)
  Citrate cycle, first carbon oxidation, oxaloacetate => 2-oxoglutarate (M00010)
  Citrate cycle, second carbon oxidation, 2-oxoglutarate => oxaloacetate (M00011)
  Glyoxylate cycle (M00012)
  Glycolysis, core module involving three-carbon compounds (M00002)
  Pentose phosphate pathway (Pentose phosphate cycle) (M00004)
  PRPP biosynthesis, ribose-5P => PRPP (M00005)
  Pentose phosphate pathway, oxidative phase, glucose-6P => ribulose-5P (M00006)
  Glycolysis (Embden-Meyerhof pathway), glucose => pyruvate (M00001)
  Pentose phosphate pathway, non-oxidative phase, fructose-6P => ribose-5P (M00007)
  Glycine cleavage system (M00621)
  Phosphate acetyltransferase-acetate kinase pathway, acetyl-CoA => acetate (M00579)
  CAM (Crassulacean acid metabolism), dark (M00168)
  Pyruvate oxidation, pyruvate => acetyl-CoA (M00307)
